AGORA2 Helicobacter pylori UM018: Beta-alanine metabolism
Organism: Helicobacter pylori UM018
3 reactions and 4 genes.
Reactions are grouped by the subsystem they have in other AGORA2 strains.

1. Aminobutyraldehyde Dehydrogenase (ABUTD), EC 1.2.1.-, 1.2.1.19, 1.2.1.3
   4-Aminobutanal + H2O + NAD+ -> 4-Aminobutanoate + 2 H+ + NADH  (cytoplasm)
   Genes: H264_RS0108170 or WP_024114072.1

2. Aspartate 1-Decarboxylase (ASP1DC), EC 4.1.1.11, 4.1.1.15
   L-aspartate + H+ -> beta-alanine + CO2  (cytoplasm)
   Genes: 1287061.3.35.peg

3. beta-Alanyl-N(pai)-methyl-L-histidine hydrolase (BAMHH)
   Anserine + H2O <-> 3-Methylhistidine + beta-alanine  (cytoplasm)
   Genes: H264_RS0102080

Genes: H264_RS0108170, WP_024114072.1, 1287061.3.35.peg, H264_RS0102080